stearate biosynthesis IV in an organism or community that the file does not name
Subsystem of Leptolyngbya_sp.O-77 (paromita98/RECONSTRUCTION-OF-GENOME-SCALE-METABOLIC-MODEL), a genome-scale metabolic model of an organism or community that the file does not name. It holds 82 reactions and 8 genes.

1. Butanoate:CoA ligase (AMP-forming) (rxn00873_c0), EC 6.2.1.2, 6.2.1.3
   ATP + CoA + Butyrate -> PPi + H+ + AMP + Butyryl-CoA  (cytosol)
   Genes: NZ_AP017367_1_2399742_2401505

2. Palmitate:CoA ligase (AMP-forming) (rxn00947_c0), EC 6.2.1.2, 6.2.1.3
   ATP + CoA + Palmitate -> PPi + H+ + AMP + Palmitoyl-CoA  (cytosol)
   Genes: NZ_AP017367_1_2399742_2401505

3. FACOAL140(ISO) (rxn05247_c0), EC 6.2.1.2, 6.2.1.3
   ATP + CoA + fa1 -> PPi + AMP + fa1coa  (cytosol)
   Genes: NZ_AP017367_1_2399742_2401505

4. FACOAL150(anteiso) (rxn05248_c0), EC 6.2.1.2, 6.2.1.3
   ATP + CoA + fa4 -> PPi + AMP + fa4coa  (cytosol)
   Genes: NZ_AP017367_1_2399742_2401505

5. FACOAL150(ISO) (rxn05249_c0), EC 6.2.1.2, 6.2.1.3
   ATP + CoA + fa3 -> PPi + AMP + fa3coa  (cytosol)
   Genes: NZ_AP017367_1_2399742_2401505

6. FACOAL160(ISO) (rxn05250_c0), EC 6.2.1.2, 6.2.1.3
   ATP + CoA + fa6 -> PPi + AMP + fa6coa  (cytosol)
   Genes: NZ_AP017367_1_2399742_2401505

7. FACOAL170(anteiso) (rxn05251_c0), EC 6.2.1.2, 6.2.1.3
   ATP + CoA + fa12 -> PPi + AMP + fa12coa  (cytosol)
   Genes: NZ_AP017367_1_2399742_2401505

8. FACOAL170(ISO) (rxn05252_c0), EC 6.2.1.2, 6.2.1.3
   ATP + CoA + fa11 -> PPi + AMP + fa11coa  (cytosol)
   Genes: NZ_AP017367_1_2399742_2401505

9. (3R)-3-Hydroxybutanoyl-[acyl-carrier-protein] hydro-lyase (rxn05329_c0), EC 4.2.1.59, 4.2.1.58, 4.2.1.60, 4.2.1.61
   (R)-3-Hydroxybutanoyl-[acyl-carrier protein] -> H2O + But-2-enoyl-[acyl-carrier protein]  (cytosol)
   Genes: NZ_AP017367_1_259765_259325

10. 3-hydroxyacyl-[acyl-carrier-protein] dehydratase (n-C4:0) (rxn07981_c0), EC 4.2.1.59, 4.2.1.58, 4.2.1.60, 4.2.1.61
   (R)-3-Hydroxyacyl-[acyl-carrier protein] <-> H2O + But-2-enoyl-[acyl-carrier protein]  (cytosol)
   Genes: NZ_AP017367_1_259765_259325

11. (3R)-3-Hydroxybutanoyl-[acyl-carrier-protein] hydro-lyase (rxn05330_c0), EC 2.3.1.86
   D-3-Hydroxyhexanoyl-[acp] <-> H2O + (2E)-Hexenoyl-[acp]  (cytosol)
   Genes: NZ_AP017367_1_259765_259325 or NZ_AP017367_1_648663_650432

12. (3R)-3-Hydroxypalmitoyl-[acyl-carrier-protein] hydro-lyase (rxn05332_c0), EC 2.3.1.86
   R-3-hydroxypalmitoyl-acyl-carrierprotein- <-> H2O + (2E)-Hexadecenoyl-[acp]  (cytosol)
   Genes: NZ_AP017367_1_259765_259325 or NZ_AP017367_1_648663_650432

13. (3R)-3-Hydroxybutanoyl-[acyl-carrier-protein] hydro-lyase (rxn05334_c0), EC 2.3.1.86
   (R)-3-Hydroxyoctanoyl-[acyl-carrier protein] -> H2O + (2E)-Octenoyl-[acp]  (cytosol)
   Genes: NZ_AP017367_1_259765_259325 or NZ_AP017367_1_648663_650432

14. (3R)-3-Hydroxypalmitoyl-[acyl-carrier-protein] hydro-lyase (rxn05335_c0), EC 2.3.1.86
   HMA <-> H2O + (2E)-Tetradecenoyl-[acp]  (cytosol)
   Genes: NZ_AP017367_1_259765_259325 or NZ_AP017367_1_648663_650432

15. (3R)-3-Hydroxypalmitoyl-[acyl-carrier-protein]:NADP+ oxidoreductase (rxn05336_c0), EC 1.1.1.100
   NADP + R-3-hydroxypalmitoyl-acyl-carrierprotein- <-> H+ + NADPH + 3-oxohexadecanoyl-acp  (cytosol)
   Genes: NZ_AP017367_1_3282122_3281394 or NZ_AP017367_1_648663_650432

16. (3R)-3-Hydroxyhexanoyl-[acyl-carrier-protein]:NADP+ oxidoreductase (rxn05337_c0), EC 1.1.1.100
   NADP + D-3-Hydroxyhexanoyl-[acp] <-> H+ + NADPH + 3-Oxohexanoyl-[acp]  (cytosol)
   Genes: NZ_AP017367_1_3282122_3281394 or NZ_AP017367_1_648663_650432

17. (3R)-3-Hydroxybutanoyl-[acyl-carrier protein]:NADP+ oxidoreductase (rxn05339_c0), EC 1.1.1.100
   NADP + (R)-3-Hydroxybutanoyl-[acyl-carrier protein] <-> H+ + NADPH + Acetoacetyl-ACP  (cytosol)
   Genes: NZ_AP017367_1_3282122_3281394 or NZ_AP017367_1_648663_650432

18. (3R)-3-Hydroxydodecanoyl-[acyl-carrier-protein]:NADP+ oxidoreductase (rxn05340_c0), EC 1.1.1.100
   NADP + D-3-Hydroxydodecanoyl-[acp] <-> H+ + NADPH + 3-oxododecanoyl-acp  (cytosol)
   Genes: NZ_AP017367_1_3282122_3281394 or NZ_AP017367_1_648663_650432

19. (3R)-3-Hydroxyoctanoyl-[acyl-carrier-protein]:NADP+ oxidoreductase (rxn05341_c0), EC 1.1.1.100
   NADP + (R)-3-Hydroxyoctanoyl-[acyl-carrier protein] <-> H+ + NADPH + 3-oxooctanoyl-acp  (cytosol)
   Genes: NZ_AP017367_1_3282122_3281394 or NZ_AP017367_1_648663_650432

20. (3R)-3-Hydroxytetradecanoyl-[acyl-carrier-protein]:NADP+ oxidoreductase (rxn05342_c0), EC 1.1.1.100
   NADP + HMA <-> H+ + NADPH + 3-oxotetradecanoyl-acp  (cytosol)
   Genes: NZ_AP017367_1_3282122_3281394 or NZ_AP017367_1_648663_650432

21. Octanoyl-[acyl-carrier protein]:malonyl-[acyl-carrier-protein] C-acyltransferase (decarboxylating) (rxn05343_c0), EC 2.3.1.179, 2.3.1.41
   H+ + Octanoyl-ACP + Malonyl-acyl-carrierprotein- -> CO2 + 3-oxodecanoyl-acp + ACP  (cytosol)
   Genes: NZ_AP017367_1_3902520_3903743 or NZ_AP017367_1_648663_650432 or NZ_AP017367_1_808403_807441

22. (3R)-3-Hydroxydecanoyl-[acyl-carrier-protein]:NADP+ oxidoreductase (rxn05338_c0), EC 1.1.1.100
   H+ + NADPH + 3-oxodecanoyl-acp -> NADP + (R)-3-Hydroxydecanoyl-[acyl-carrier protein]  (cytosol)
   Genes: NZ_AP017367_1_3282122_3281394 or NZ_AP017367_1_648663_650432

23. (3R)-3-Hydroxybutanoyl-[acyl-carrier-protein] hydro-lyase (rxn05333_c0), EC 2.3.1.86
   (R)-3-Hydroxydecanoyl-[acyl-carrier protein] <-> H2O + (2E)-Decenoyl-[acp]  (cytosol)
   Genes: NZ_AP017367_1_259765_259325 or NZ_AP017367_1_648663_650432

24. Tetradecanoyl-[acyl-carrier protein]:malonyl-[acyl-carrier-protein] C-acyltransferase (decarboxylating) (rxn05344_c0), EC 2.3.1.179, 2.3.1.41
   H+ + Myristoyl-ACP + Malonyl-acyl-carrierprotein- -> CO2 + 3-oxohexadecanoyl-acp + ACP  (cytosol)
   Genes: NZ_AP017367_1_3902520_3903743 or NZ_AP017367_1_648663_650432 or NZ_AP017367_1_808403_807441

25. dodecanoyl-[acyl-carrier-protein]:malonyl-[acyl-carrier-protein] C-acyltransferase (decarboxylating) (rxn05345_c0), EC 2.3.1.179, 2.3.1.41
   H+ + Dodecanoyl-ACP + Malonyl-acyl-carrierprotein- -> CO2 + 3-oxotetradecanoyl-acp + ACP  (cytosol)
   Genes: NZ_AP017367_1_3902520_3903743 or NZ_AP017367_1_648663_650432 or NZ_AP017367_1_808403_807441

26. butyryl-[acyl-carrier protein]:malonyl-[acyl-carrier-protein] C-acyltransferase (decarboxylating) (rxn05346_c0), EC 2.3.1.179, 2.3.1.41
   H+ + Butyryl-ACP + Malonyl-acyl-carrierprotein- -> CO2 + 3-Oxohexanoyl-[acp] + ACP  (cytosol)
   Genes: NZ_AP017367_1_3902520_3903743 or NZ_AP017367_1_648663_650432 or NZ_AP017367_1_808403_807441

27. Decanoyl-[acyl-carrier protein]:malonyl-[acyl-carrier-protein] C-acyltransferase (decarboxylating) (rxn05348_c0), EC 2.3.1.179, 2.3.1.41
   H+ + Decanoyl-ACP + Malonyl-acyl-carrierprotein- -> CO2 + 3-oxododecanoyl-acp + ACP  (cytosol)
   Genes: NZ_AP017367_1_3902520_3903743 or NZ_AP017367_1_648663_650432 or NZ_AP017367_1_808403_807441

28. hexanoyl-[acyl-carrier protein]:malonyl-[acyl-carrier-protein] C-acyltransferase (decarboxylating) (rxn05350_c0), EC 2.3.1.179, 2.3.1.41
   H+ + Hexanoyl-ACP + Malonyl-acyl-carrierprotein- -> CO2 + 3-oxooctanoyl-acp + ACP  (cytosol)
   Genes: NZ_AP017367_1_3902520_3903743 or NZ_AP017367_1_648663_650432 or NZ_AP017367_1_808403_807441

29. Dodecanoyl-[acyl-carrier-protein] hydrolase (rxn06556_c0), EC 3.1.2.21
   H2O + Dodecanoyl-ACP -> H+ + ACP + ddca  (cytosol)
   Genes: NZ_AP017367_1_1132494_1134830 or NZ_AP017367_1_3479093_3476793

30. acyl-coenzyme A ligase (rxn09452_c0), EC 6.2.1.2, 6.2.1.3
   ATP + CoA + ddca -> PPi + H+ + AMP + Lauroyl-CoA  (cytosol)
   Genes: NZ_AP017367_1_2399742_2401505

31. (3R)-3-Hydroxypalmitoyl-[acyl-carrier protein] hydro-lyase (rxn06698_c0), EC 4.2.1.59, 4.2.1.58, 4.2.1.60, 4.2.1.61
   R-3-hydroxypalmitoyl-acyl-carrierprotein- <-> H2O + 2-Hexadecenoyl-[acyl-carrier protein]  (cytosol)
   Genes: NZ_AP017367_1_259765_259325

32. 3-oxoacyl-[acyl-carrier-protein] synthase (n-C12:1) (rxn07997_c0), EC 2.3.1.179, 2.3.1.41
   H+ + Malonyl-acyl-carrierprotein- + cis-dec-3-enoyl-[acyl-carrier protein] -> CO2 + ACP + 3-oxo-cis-dodec-5-enoyl-[acyl-carrier protein]  (cytosol)
   Genes: NZ_AP017367_1_3902520_3903743

33. 3-oxoacyl-[acyl-carrier-protein] reductase (n-C12:1) (rxn07987_c0), EC 1.1.1.100
   H+ + NADPH + 3-oxo-cis-dodec-5-enoyl-[acyl-carrier protein] <-> NADP + (R)-3-hydroxy-cis-dodec-5-enoyl-[acyl-carrier protein]  (cytosol)
   Genes: NZ_AP017367_1_3282122_3281394

34. 3-hydroxyacyl-[acyl-carrier-protein] dehydratase (n-C12:1) (rxn07976_c0), EC 4.2.1.59, 4.2.1.58, 4.2.1.60, 4.2.1.61
   (R)-3-hydroxy-cis-dodec-5-enoyl-[acyl-carrier protein] -> H2O + trans-3-cis-5-dodecenoyl-[acyl-carrier protein]  (cytosol)
   Genes: NZ_AP017367_1_259765_259325

35. 3-oxoacyl-[acyl-carrier-protein] synthase (n-C14:1) (rxn07998_c0), EC 2.3.1.179, 2.3.1.41
   H+ + Malonyl-acyl-carrierprotein- + cis-dodec-5-enoyl-[acyl-carrier protein] -> CO2 + ACP + 3-oxo-cis-myristol-7-eoyl-[acyl-carrier protein]  (cytosol)
   Genes: NZ_AP017367_1_3902520_3903743

36. 3-oxoacyl-[acyl-carrier-protein] reductase (n-C14:1) (rxn07989_c0), EC 1.1.1.100
   H+ + NADPH + 3-oxo-cis-myristol-7-eoyl-[acyl-carrier protein] <-> NADP + (R)-3-hydroxy-cis-myristol-7-eoyl-[acyl-carrier protein]  (cytosol)
   Genes: NZ_AP017367_1_3282122_3281394

37. 3-hydroxyacyl-[acyl-carrier-protein] dehydratase (n-C14:1) (rxn07977_c0), EC 4.2.1.59, 4.2.1.58, 4.2.1.60, 4.2.1.61
   (R)-3-hydroxy-cis-myristol-7-eoyl-[acyl-carrier protein] -> H2O + trans-3-cis-7-myristoleoyl-[acyl-carrier protein]  (cytosol)
   Genes: NZ_AP017367_1_259765_259325

38. 3-oxoacyl-[acyl-carrier-protein] synthase (n-C16:1) (rxn08000_c0), EC 2.3.1.179, 2.3.1.41
   H+ + Malonyl-acyl-carrierprotein- + Tetradecenoyl-ACP -> CO2 + ACP + 3-oxo-cis-palm-9-eoyl-[acyl-carrier protein]  (cytosol)
   Genes: NZ_AP017367_1_3902520_3903743

39. 3-oxoacyl-[acyl-carrier-protein] reductase (n-C16:1) (rxn07991_c0), EC 1.1.1.100
   H+ + NADPH + 3-oxo-cis-palm-9-eoyl-[acyl-carrier protein] <-> NADP + (R)-3-hydroxy-cis-palm-9-eoyl-[acyl-carrier protein]  (cytosol)
   Genes: NZ_AP017367_1_3282122_3281394

40. 3-hydroxyacyl-[acyl-carrier-protein] dehydratase (n-C16:1) (rxn07978_c0), EC 4.2.1.59, 4.2.1.58, 4.2.1.60, 4.2.1.61
   (R)-3-hydroxy-cis-palm-9-eoyl-[acyl-carrier protein] -> H2O + trans-3-cis-9-palmitoleoyl-[acyl-carrier protein]  (cytosol)
   Genes: NZ_AP017367_1_259765_259325

41. 3-oxoacyl-[acyl-carrier-protein] synthase (n-C18:0) (rxn08001_c0), EC 2.3.1.179, 2.3.1.41
   H+ + Malonyl-acyl-carrierprotein- + Palmitoyl-ACP -> CO2 + ACP + 3-Oxooctadecanoyl-[acyl-carrier protein]  (cytosol)
   Genes: NZ_AP017367_1_3902520_3903743

42. 3-oxoacyl-[acyl-carrier-protein] reductase (n-C18:0) (rxn07992_c0), EC 1.1.1.100
   H+ + NADPH + 3-Oxooctadecanoyl-[acyl-carrier protein] <-> NADP + R-3-Hydroxyoctadecanoyl-acyl-carrierprotein-  (cytosol)
   Genes: NZ_AP017367_1_3282122_3281394

43. 3-hydroxyacyl-[acyl-carrier-protein] dehydratase (n-C18:0) (rxn07979_c0), EC 4.2.1.59, 4.2.1.58, 4.2.1.60, 4.2.1.61
   R-3-Hydroxyoctadecanoyl-acyl-carrierprotein- -> H2O + trans-octadec-2-enoyl-[acyl-carrier protein]  (cytosol)
   Genes: NZ_AP017367_1_259765_259325

44. 3-oxoacyl-[acyl-carrier-protein] synthase (n-C18:1) (rxn08002_c0), EC 2.3.1.179, 2.3.1.41
   H+ + Malonyl-acyl-carrierprotein- + Hexadecenoyl-ACP -> CO2 + ACP + 3-oxo-cis-vacc-11-enoyl-[acyl-carrier protein]  (cytosol)
   Genes: NZ_AP017367_1_3902520_3903743

45. 3-oxoacyl-[acyl-carrier-protein] reductase (n-C18:1) (rxn07993_c0), EC 1.1.1.100
   H+ + NADPH + 3-oxo-cis-vacc-11-enoyl-[acyl-carrier protein] <-> NADP + (R)-3-hydroxy-cis-vacc-11-enoyl-[acyl-carrier protein]  (cytosol)
   Genes: NZ_AP017367_1_3282122_3281394

46. 3-hydroxyacyl-[acyl-carrier-protein] dehydratase (n-C18:1) (rxn07980_c0), EC 4.2.1.59, 4.2.1.58, 4.2.1.60, 4.2.1.61
   (R)-3-hydroxy-cis-vacc-11-enoyl-[acyl-carrier protein] -> H2O + trans-3-cis-11-vacceoyl-[acyl-carrier protein]  (cytosol)
   Genes: NZ_AP017367_1_259765_259325

47. fatty-acyl-ACP hydrolase (rxn08433_c0), EC 3.1.2.14
   H2O + Decanoyl-ACP -> H+ + ACP + Decanoate  (cytosol)

48. fatty-acid--CoA ligase (decanoate), peroxisomal (rxn09453_c0), EC 6.2.1.2, 6.2.1.3
   ATP + CoA + Decanoate -> PPi + H+ + AMP + Decanoyl-CoA  (cytosol)
   Genes: NZ_AP017367_1_2399742_2401505

49. fatty-acyl-ACP hydrolase (rxn08434_c0), EC 3.1.2.14
   H2O + Myristoyl-ACP -> H+ + ACP + Myristic acid  (cytosol)

50. acyl-coenzyme A ligase (rxn05736_c0), EC 6.2.1.2, 6.2.1.3
   ATP + CoA + Myristic acid -> PPi + H+ + AMP + Myristoyl-CoA  (cytosol)
   Genes: NZ_AP017367_1_2399742_2401505

51. fatty-acyl-ACP hydrolase (rxn08438_c0), EC 3.1.2.14
   H2O + Octanoyl-ACP -> H+ + ACP + octanoate  (cytosol)

52. octanoyl-CoA ligase (rxn09444_c0), EC 6.2.1.2, 6.2.1.3
   ATP + CoA + octanoate -> PPi + H+ + AMP + Octanoyl-CoA  (cytosol)
   Genes: NZ_AP017367_1_2399742_2401505

53. fatty-acid-CoA ligase (decanoate transport via vectoral Co-A coupling) (rxn08448_c0), EC 6.2.1.2, 6.2.1.3
   ATP [cytosol] + CoA [cytosol] + H+ [extracellular space] + Decanoate [extracellular space] -> PPi [cytosol] + 2 H+ [cytosol] + AMP [cytosol] + Decanoyl-CoA [cytosol]
   Genes: NZ_AP017367_1_2399742_2401505

54. fatty-acid-CoA ligase (dodecanoate transport via vectoral Co-A coupling) (rxn08449_c0), EC 6.2.1.2, 6.2.1.3
   ATP [cytosol] + CoA [cytosol] + H+ [extracellular space] + ddca [extracellular space] -> PPi [cytosol] + 2 H+ [cytosol] + AMP [cytosol] + Lauroyl-CoA [cytosol]
   Genes: NZ_AP017367_1_2399742_2401505

55. fatty-acid-CoA ligase (tetradecanoate transport via vectoral Co-A coupling) (rxn08450_c0), EC 6.2.1.2, 6.2.1.3
   ATP [cytosol] + CoA [cytosol] + H+ [extracellular space] + Myristic acid [extracellular space] -> PPi [cytosol] + 2 H+ [cytosol] + AMP [cytosol] + Myristoyl-CoA [cytosol]
   Genes: NZ_AP017367_1_2399742_2401505

56. fatty-acid-CoA ligase (tetradecenoate transport via vectoral Co-A coupling) (rxn08451_c0), EC 6.2.1.2, 6.2.1.3
   ATP [cytosol] + CoA [cytosol] + H+ [extracellular space] + tetradecenoate [extracellular space] -> PPi [cytosol] + H+ [cytosol] + AMP [cytosol] + Tetradecenoyl-CoA [cytosol]
   Genes: NZ_AP017367_1_2399742_2401505

57. fatty-acid-CoA ligase (hexadecanoate transport via vectoral Co-A coupling) (rxn08452_c0), EC 6.2.1.2, 6.2.1.3
   ATP [cytosol] + CoA [cytosol] + H+ [extracellular space] + Palmitate [extracellular space] -> PPi [cytosol] + 2 H+ [cytosol] + AMP [cytosol] + Palmitoyl-CoA [cytosol]
   Genes: NZ_AP017367_1_2399742_2401505

58. fatty-acid-CoA ligase (hexadecenoate transport via vectoral Co-A coupling) (rxn08453_c0), EC 6.2.1.2, 6.2.1.3
   ATP [cytosol] + CoA [cytosol] + H+ [extracellular space] + hexadecenoate [extracellular space] -> PPi [cytosol] + H+ [cytosol] + AMP [cytosol] + Hexadecenoyl-CoA [cytosol]
   Genes: NZ_AP017367_1_2399742_2401505

59. fatty-acid-CoA ligase (octadecanoate transport via vectoral Co-A coupling) (rxn08454_c0), EC 6.2.1.2, 6.2.1.3
   ATP [cytosol] + CoA [cytosol] + H+ [extracellular space] + ocdca [extracellular space] -> PPi [cytosol] + 2 H+ [cytosol] + AMP [cytosol] + strcoa [cytosol]
   Genes: NZ_AP017367_1_2399742_2401505

60. fatty-acid-CoA ligase (octadecenoate transport via vectoral Co-A coupling) (rxn08455_c0), EC 6.2.1.2, 6.2.1.3
   ATP [cytosol] + CoA [cytosol] + H+ [extracellular space] + octadecenoate [extracellular space] -> PPi [cytosol] + H+ [cytosol] + AMP [cytosol] + Octadecenoyl-CoA [cytosol]
   Genes: NZ_AP017367_1_2399742_2401505

61. fatty-acid-CoA ligase (hexanoate transport via vectoral Co-A coupling) (rxn08456_c0), EC 6.2.1.2, 6.2.1.3
   ATP [cytosol] + CoA [cytosol] + H+ [extracellular space] + Hexanoate [extracellular space] -> PPi [cytosol] + 2 H+ [cytosol] + AMP [cytosol] + Hexanoyl-CoA [cytosol]
   Genes: NZ_AP017367_1_2399742_2401505

62. fatty-acid-CoA ligase (octanoate transport via vectoral Co-A coupling) (rxn08457_c0), EC 6.2.1.2, 6.2.1.3
   ATP [cytosol] + CoA [cytosol] + H+ [extracellular space] + octanoate [extracellular space] -> PPi [cytosol] + 2 H+ [cytosol] + AMP [cytosol] + Octanoyl-CoA [cytosol]
   Genes: NZ_AP017367_1_2399742_2401505

63. fatty-acid--CoA ligase (octadecynoate) (rxn09447_c0), EC 6.2.1.2, 6.2.1.3
   ATP + CoA + octadecynoate -> PPi + AMP + Octadecynoyl-CoA  (cytosol)
   Genes: NZ_AP017367_1_2399742_2401505

64. fatty-acyl-ACP hydrolase (rxn09456_c0), EC 3.1.2.14
   H2O + Octadecanoyl-ACP -> H+ + ACP + ocdca  (cytosol)

65. acyl-coenzyme A ligase (rxn09449_c0), EC 6.2.1.2, 6.2.1.3
   ATP + CoA + ocdca -> PPi + H+ + AMP + strcoa  (cytosol)
   Genes: NZ_AP017367_1_2399742_2401505

66. fatty-acid--CoA ligase (Iso-C16:1) (rxn10019_c0), EC 6.2.1.2, 6.2.1.3
   ATP + CoA + Fatty acid (Iso-C16:1) <-> PPi + H+ + AMP + Iso-C16:1 CoA  (cytosol)
   Genes: NZ_AP017367_1_2399742_2401505

67. fatty-acid--CoA ligase (anteiso-C17:1) (rxn10020_c0), EC 6.2.1.2, 6.2.1.3
   ATP + CoA + Fatty acid (Anteiso-C17:1) <-> PPi + H+ + AMP + Anteiso-C17:1 CoA  (cytosol)
   Genes: NZ_AP017367_1_2399742_2401505

68. fatty-acid--CoA ligase (Iso-C17:1) (rxn10021_c0), EC 6.2.1.2, 6.2.1.3
   ATP + CoA + Fatty acid (Iso-C17:1) <-> PPi + H+ + AMP + Iso-C17:1 CoA  (cytosol)
   Genes: NZ_AP017367_1_2399742_2401505

69. fatty-acid--CoA ligase (Iso-C14:0) (rxn10404_c0), EC 6.2.1.2, 6.2.1.3
   ATP + CoA + fa1 -> PPi + AMP + Iso-C14:0 CoA  (cytosol)
   Genes: NZ_AP017367_1_2399742_2401505

70. fatty-acid--CoA ligase (anteiso-C15:0) (rxn10405_c0), EC 6.2.1.2, 6.2.1.3
   ATP + CoA + fa4 -> PPi + AMP + Anteiso-C15:0 CoA  (cytosol)
   Genes: NZ_AP017367_1_2399742_2401505

71. fatty-acid--CoA ligase (Iso-C15:0) (rxn10406_c0), EC 6.2.1.2, 6.2.1.3
   ATP + CoA + fa3 -> PPi + AMP + Iso-C15:0 CoA  (cytosol)
   Genes: NZ_AP017367_1_2399742_2401505

72. fatty-acid--CoA ligase (Iso-C16:0) (rxn10407_c0), EC 6.2.1.2, 6.2.1.3
   ATP + CoA + fa6 -> PPi + AMP + Iso-C16:0 CoA  (cytosol)
   Genes: NZ_AP017367_1_2399742_2401505

73. fatty-acid--CoA ligase (Iso-C17:0) (rxn10409_c0), EC 6.2.1.2, 6.2.1.3
   ATP + CoA + fa11 -> PPi + AMP + Iso-C17:0 CoA  (cytosol)
   Genes: NZ_AP017367_1_2399742_2401505

74. acyl coa transferase (c18:1(c9)) (rxn12282_c0), EC 6.2.1.2, 6.2.1.3
   ATP + CoA + Oleate -> PPi + H+ + AMP + cis-octadec-9-enoyl-coa  (cytosol)
   Genes: NZ_AP017367_1_2399742_2401505

75. b-ketoacyl synthetase (Iso-C14:0) (rxn13667_c0), EC 2.3.1.179, 2.3.1.41
   12 H+ + 8 NADPH + 4 Malonyl-acyl-carrierprotein- + Iso-C6:0 ACP -> 4 H2O + 4 CO2 + 8 NADP + 4 ACP + Iso-C14:0 ACP  (cytosol)
   Genes: NZ_AP017367_1_3902520_3903743

76. b-ketoacyl synthetase (Iso-C15:0) (rxn13668_c0), EC 2.3.1.179, 2.3.1.41
   12 H+ + 8 NADPH + 4 Malonyl-acyl-carrierprotein- + Iso-C7:0 ACP -> 4 H2O + 4 CO2 + 8 NADP + 4 ACP + iso-C15:0 ACP  (cytosol)
   Genes: NZ_AP017367_1_3902520_3903743

77. b-ketoacyl synthetase (C15:0) (rxn13669_c0), EC 2.3.1.179, 2.3.1.41
   15 H+ + 10 NADPH + 5 Malonyl-acyl-carrierprotein- + Fatty Acid (n-C5:0 ACP) -> 5 H2O + 5 CO2 + 10 NADP + 5 ACP + pentadecanoyl-ACP (n-C15:0ACP)  (cytosol)
   Genes: NZ_AP017367_1_3902520_3903743

78. b-ketoacyl synthetase (Iso-C16:0) (rxn13671_c0), EC 2.3.1.179, 2.3.1.41
   15 H+ + 10 NADPH + 5 Malonyl-acyl-carrierprotein- + Iso-C6:0 ACP -> 5 H2O + 5 CO2 + 10 NADP + 5 ACP + Iso-C16:0 ACP  (cytosol)
   Genes: NZ_AP017367_1_3902520_3903743

79. b-ketoacyl synthetase (C17:0) (rxn13673_c0), EC 2.3.1.179, 2.3.1.41
   18 H+ + 12 NADPH + 6 Malonyl-acyl-carrierprotein- + Fatty Acid (n-C5:0 ACP) -> 6 H2O + 6 CO2 + 12 NADP + 6 ACP + heptadecanoyl-ACP (n-C17:0ACP)  (cytosol)
   Genes: NZ_AP017367_1_3902520_3903743

80. MALONYL-ACPDECARBOX-RXN (rxn27984_c0), EC 2.3.1.179, 2.3.1.41
   H+ + Malonyl-acyl-carrierprotein- -> CO2 + Acetyl-ACP  (cytosol)
   Genes: NZ_AP017367_1_3902520_3903743

81. Acyl-[acyl-carrier-protein]:malonyl-[acyl-carrier-protein] C-acyltransferase (decarboxylating) (rxn05347_c0), EC 2.3.1.179, 2.3.1.41
   H+ + Malonyl-acyl-carrierprotein- + Acetyl-ACP -> CO2 + Acetoacetyl-ACP + ACP  (cytosol)
   Genes: NZ_AP017367_1_3902520_3903743 or NZ_AP017367_1_648663_650432 or NZ_AP017367_1_808403_807441

82. RXN-9548 (rxn34724_c0), EC 3.1.2.14
   H2O + Stearoyl-[acyl-carrier protein] -> H+ + ACP + ocdca  (cytosol)